Cardiolipin Biosynthesis CL(22:5(7Z,10Z,13Z,16Z,19Z)/18:4(6Z,9Z,12Z,15Z)/16:0/22:6(4Z,7Z,10Z,13Z,16Z,19Z)) (SMP0244853)

Organism: Homo sapiens
Category: Metabolite Pathway / Metabolic

Description:
Cardiolipin (CL) is an important component of the inner mitochondrial membrane where it constitutes about 20% of the total lipid composition. It is essential for the optimal function of numerous enzymes that are involved in mitochondrial energy metabolism (Wikipedia). Cardiolipin biosynthesis occurs mainly in the mitochondria, but there also exists an alternative synthesis route for CDP-diacylglycerol that takes place in the endoplasmic reticulum. This second route may supplement this pathway. All membrane-localized enzymes are coloured dark green in the image. First, dihydroxyacetone phosphate (or glycerone phosphate) from glycolysis is used by the cytosolic enzyme glycerol-3-phosphate dehydrogenase [NAD(+)] to synthesize sn-glycerol 3-phosphate. Second, the mitochondrial outer membrane enzyme glycerol-3-phosphate acyltransferase esterifies an acyl-group to the sn-1 position of sn-glycerol 3-phosphate to form 1-acyl-sn-glycerol 3-phosphate (lysophosphatidic acid or LPA). Third, the enzyme 1-acyl-sn-glycerol-3-phosphate acyltransferase converts LPA into phosphatidic acid (PA or 1,2-diacyl-sn-glycerol 3-phosphate) by esterifying an acyl-group to the sn-2 position of the glycerol backbone. PA is then transferred to the inner mitochondrial membrane to continue cardiolipin synthesis. Fourth, magnesium-dependent phosphatidate cytidylyltransferase catalyzes the conversion of PA into CDP-diacylglycerol. Fifth, CDP-diacylglycerol--glycerol-3-phosphate 3-phosphatidyltransferase synthesizes phosphatidylglycerophosphate (PGP). Sixth, phosphatidylglycerophosphatase and protein-tyrosine phosphatase dephosphorylates PGP to form phosphatidylglycerol (PG). Last, cardiolipin synthase catalyzes the synthesis of cardiolipin by transferring a phosphatidyl group from a second CDP-diacylglycerol to PG. It requires a divalent metal cation cofactor.

Proteins:
Glycerol-3-phosphate dehydrogenase [NAD(+)], cytoplasmic (GPD1, P21695); 1-Acyl-sn-glycerol-3-phosphate acyltransferase epsilon (AGPAT5, Q9NUQ2); Phosphatidate cytidylyltransferase 2 (CDS2, O95674); CDP-diacylglycerol--glycerol-3-phosphate 3-phosphatidyltransferase, mitochondrial (PGS1, Q32NB8); Phosphatidylglycerophosphatase and protein-tyrosine phosphatase 1 (PTPMT1, Q8WUK0); Cardiolipin synthase (CRLS1, Q9UJA2); Glycerol-3-phosphate acyltransferase

Genes in the diagram:
GPAM

Metabolites:
CDP-DG(16:0/22:6(4Z,7Z,10Z,13Z,16Z,19Z)); Clupanodonoyl-CoA; Coenzyme A; Cytidine monophosphate; Cytidine triphosphate; Dihydroxyacetone phosphate; Glycerol 3-phosphate; Hydrogen Ion; LysoPA(22:5(7Z,10Z,13Z,16Z,19Z)/0:0); NAD; NADH; PA(22:5(7Z,10Z,13Z,16Z,19Z)/18:4(6Z,9Z,12Z,15Z)); PG(16:0/16:0); Phosphate; Pyrophosphate; Stearidonoyl-CoA; Water

Reactions among these elements:
1. Dihydroxyacetone phosphate + NADH => Glycerol 3-phosphate + NAD; catalysed by Glycerol-3-phosphate dehydrogenase [NAD(+)], cytoplasmic (GPD1)
2. Clupanodonoyl-CoA + Glycerol 3-phosphate => Coenzyme A + LysoPA(22:5(7Z,10Z,13Z,16Z,19Z)/0:0); catalysed by Glycerol-3-phosphate acyltransferase (GPAM)

References:
PMID 16678169, PMID 21173190, PMID 22409430, PMID 18238778, PMID 24549054, PMID 7772607, PMID 14702039, PMID 17974005